Klebsiella_oxytoca_Metacyc (JunGeng/Microbiota-D3): genome-scale metabolic model of Klebsiella oxytoca (continued)
- cyanurate degradation: 2, 3
- pyruvate fermentation to ethanol III: 2, 5
- pyruvate fermentation to ethanol I: 2, 5
- ethanol degradation I: 2, 5
- L-alanine degradation I: 2, 3
- L-threonine degradation II: 2, 2
- sulfate activation for sulfonation: 2, 3
- assimilatory sulfate reduction III: 2, 4
- assimilatory sulfate reduction I: 2, 3
- adenine and adenosine salvage I: 2, 3
- adenine and adenosine salvage II: 2, 2
- autoinducer AI-2 biosynthesis II (Vibrio): 2, 2
- autoinducer AI-2 biosynthesis I: 2, 2
- L-methionine degradation I (to L-homocysteine): 2, 2
- 4-aminobenzoate biosynthesis: 2, 3
- L-cysteine biosynthesis I: 2, 3
- 5-nitroanthranilate degradation: 2, 3
- N-acetylneuraminate and N-acetylmannosamine degradation I: 2, 3
- acyl carrier protein metabolism: 2, 2
- methyl tert-butyl ether degradation: 2, 3
- ethylmalonyl-CoA pathway: 2, 3
- acetyl-CoA fermentation to butanoate II: 2, 3
- pyruvate fermentation to (S)-acetoin: 2, 10
- pyruvate fermentation to (R)-acetoin II: 2, 9
- methanogenesis from acetate: 2, 9
- pyruvate fermentation to acetate IV: 2, 9
- acetate and ATP formation from acetyl-CoA I: 2, 9
- ethanol degradation III: 2, 2
- L-threonine degradation IV: 2, 5
- lipoate biosynthesis and incorporation I: 2, 2
- lipoate biosynthesis and incorporation II: 2, 2
- nicotine degradation IV: 2, 1
- gamma-glutamyl cycle: 2, 8
- S-methyl-5'-thioadenosine degradation I: 2, 2
- lipoprotein posttranslational modification: 2, 2
- di-trans,poly-cis-undecaprenyl phosphate biosynthesis: 2, 5
- oleandomycin activation/inactivation: 2, 5
- mupirocin biosynthesis: 2, 2
- fatty acid biosynthesis initiation III: 2, 2
- citrate degradation: 2, 3
- superpathway of fatty acid biosynthesis initiation (E. coli): 2, 3
- fatty acid biosynthesis initiation II: 2, 3
- 2-methylcitrate cycle II: 2, 3
- 2-methylcitrate cycle I: 2, 3
- rhizobactin 1021 biosynthesis: 2, 2
- baumannoferrin biosynthesis: 2, 2
- aminopropanol phosphate biosynthesis I: 2, 2
- L-tryptophan degradation VIII (to tryptophol): 2, 2
- (Kdo)2-lipid A biosynthesis I: 2, 2
- 2,4-dinitrotoluene degradation: 2, 2
- urate conversion to allantoin I: 2, 3
- urate conversion to allantoin III: 2, 3
- androstenedione degradation: 2, 3
- gondoate biosynthesis (anaerobic): 2, 2
- L-aspartate degradation II: 2, 3
- thiamine diphosphate biosynthesis I (E. coli): 2, 2
- lipoate salvage I: 2, 1
- hydrogen production V: 2, 12
- chondroitin sulfate degradation I (bacterial): 2, 2
- 3-oxoadipate degradation: 2, 4
- L-selenocysteine biosynthesis II (archaea and eukaryotes): 2, 2
- malonate decarboxylase activation: 2, 4
- NAD salvage pathway IV (from nicotinamide riboside): 2, 1
- NAD biosynthesis III (from nicotinamide): 2, 2
- L-phenylalanine degradation III: 2, 4
- 3-methylbutanol biosynthesis (engineered): 2, 2
- 4-aminobutanoate degradation IV: 2, 3
- dibenzothiophene desulfurization: 2, 1
- N-end rule pathway I (prokaryotic): 2, 1
- oxidized GTP and dGTP detoxification: 2, 1
- formaldehyde oxidation II (glutathione-dependent): 2, 4
- nitrate reduction VIIIb (dissimilatory): 2, 4
- NADH to cytochrome bo oxidase electron transfer II: 2, 5
- NADH to cytochrome bd oxidase electron transfer II: 2, 7
- aerobic respiration II (cytochrome c) (yeast): 2, 5
- NAD/NADP-NADH/NADPH mitochondrial interconversion (yeast): 2, 2
- glycerol-3-phosphate to cytochrome bo oxidase electron transfer: 2, 5
- D-lactate to cytochrome bo oxidase electron transfer: 2, 5
- pyruvate to cytochrome bo oxidase electron transfer: 2, 5
- NADH to cytochrome bo oxidase electron transfer I: 2, 18
- succinate to cytochrome bo oxidase electron transfer: 2, 8
- glycerol-3-phosphate to hydrogen peroxide electron transport: 2, 4
- NADH to hydrogen peroxide electron transfer: 2, 14
- L-lysine degradation II (L-pipecolate pathway): 2, 7
- aerobic respiration I (cytochrome c): 2, 18
- aerobic respiration III (alternative oxidase pathway): 2, 18
- NADH to cytochrome bd oxidase electron transfer I: 2, 20
- pyruvate fermentation to acetate V: 2, 5
- pyruvate to cytochrome bd oxidase electron transfer: 2, 7
- vanillin and vanillate degradation II: 2, 3
- formate to dimethyl sulfoxide electron transfer: 2, 9
- nitrate reduction III (dissimilatory): 2, 12
- glycerol-3-phosphate to fumarate electron transfer: 2, 7
- NADH to fumarate electron transfer: 2, 17
- nitrate reduction IX (dissimilatory): 2, 9
- nitrate reduction VIII (dissimilatory): 2, 19
- protein N-glycosylation processing phase (plants and animals): 2, 1
- protein N-glycosylation processing phase (yeast): 2, 1
- L-phenylalanine degradation II (anaerobic): 2, 4
- NADH to dimethyl sulfoxide electron transfer: 2, 16
- succinate to cytochrome bd oxidase electron transfer: 2, 10
- ectoine degradation: 2, 2
- D-xylose degradation I: 2, 4
- aldoxime degradation: 2, 4
- xanthine and xanthosine salvage: 2, 3
- UDP-N-acetyl-alpha-D-mannosaminouronate biosynthesis: 2, 2
- ethylene biosynthesis III (microbes): 2, 4
- pentose phosphate pathway (oxidative branch) II: 2, 2
- Methanobacterium thermoautotrophicum biosynthetic metabolism: 2, 3
- L-proline biosynthesis II (from arginine): 2, 3
- trehalose biosynthesis I: 2, 2
- hydroxymethylpyrimidine salvage: 2, 2
- 4-amino-2-methyl-5-diphosphomethylpyrimidine biosynthesis: 2, 2
- NAD phosphorylation and transhydrogenation: 2, 3
- L-cysteine biosynthesis IX (Trichomonas vaginalis): 2, 5
- thiamine salvage I: 2, 2
- chitin biosynthesis: 2, 3
- streptomycin biosynthesis: 2, 4
- cardiolipin biosynthesis II: 2, 4
- cardiolipin biosynthesis III: 2, 4
- phosphatidylglycerol biosynthesis I (plastidic): 2, 4
- phosphatidylglycerol biosynthesis II (non-plastidic): 2, 4
- peptidoglycan biosynthesis I (meso-diaminopimelate containing): 2, 2
- 1,5-anhydrofructose degradation: 2, 2
- D-sorbitol biosynthesis I: 2, 4
- GDP-mannose biosynthesis: 2, 2
- 10,13-epoxy-11-methyl-octadecadienoate biosynthesis: 2, 2
- crotonyl-CoA/ethylmalonyl-CoA/hydroxybutyryl-CoA cycle (engineered): 2, 2
- formate assimilation into 5,10-methylenetetrahydrofolate: 2, 1
- L-glutamate degradation VI (to pyruvate): 2, 3
- mannitol biosynthesis: 2, 4
- bis(guanylyl molybdenum cofactor) biosynthesis: 2, 1
- autoinducer CAI-1 biosynthesis: 1, 1
- hydrogen sulfide biosynthesis II (mammalian): 1, 5
- L-lactaldehyde degradation (anaerobic): 1, 3
- methylglyoxal degradation V: 1, 1
- L-rhamnose degradation III: 1, 1
- pyruvate fermentation to lactate: 1, 1
- L-arabinose degradation II: 1, 1
- salidroside biosynthesis: 1, 1
- Kdo transfer to lipid IVA II: 1, 1
- salicylate biosynthesis I: 1, 2
- L-gulonate degradation: 1, 1
- D-glucuronate degradation II: 1, 1
- D-galacturonate degradation II: 1, 1
- [2Fe-2S] iron-sulfur cluster biosynthesis: 1, 2
- coenzyme B biosynthesis: 1, 1
- 2-amino-3-hydroxycyclopent-2-enone biosynthesis: 1, 1
- heme a biosynthesis: 1, 1
- 6-hydroxymethyl-dihydropterin diphosphate biosynthesis V (Pyrococcus): 1, 1
- guanine and guanosine salvage II: 1, 2
- guanine and guanosine salvage III: 1, 1
- L-arginine degradation XII: 1, 1
- L-arginine degradation IX (arginine:pyruvate transaminase pathway): 1, 1
- L-arginine degradation VIII (arginine oxidase pathway): 1, 1
- L-arginine degradation X (arginine monooxygenase pathway): 1, 1
- drosopterin and aurodrosopterin biosynthesis: 1, 1
- threo-tetrahydrobiopterin biosynthesis: 1, 1
- erythro-tetrahydrobiopterin biosynthesis II: 1, 1
- erythro-tetrahydrobiopterin biosynthesis I: 1, 1
- glutathionylspermidine biosynthesis: 1, 2
- glutathione-mediated detoxification II: 1, 2
- ipsdienol biosynthesis: 1, 1
- (3R)-linalool biosynthesis: 1, 1
- viridicatumtoxin biosynthesis: 1, 1
- linalool biosynthesis I: 1, 1
- (3S)-linalool biosynthesis: 1, 1
- geranyl diphosphate biosynthesis: 1, 1
- L-ascorbate degradation IV: 1, 1
- 3,5,6-trichloro-2-pyridinol degradation: 1, 1
- folate polyglutamylation: 1, 1
- glycine betaine degradation II (mammalian): 1, 1
- glycine biosynthesis I: 1, 1
- glycerophosphodiester degradation: 1, 2
- glycerol degradation I: 1, 2
- L-glutamate biosynthesis III: 1, 5
- ergothioneine biosynthesis I (bacteria): 1, 1
- homoglutathione biosynthesis: 1, 1
- ammonia assimilation cycle I: 1, 1
- ammonia assimilation cycle II: 1, 1
- L-glutamine biosynthesis I: 1, 1
- nitrate reduction II (assimilatory): 1, 1
- L-glutamine degradation I: 1, 3
- ethylene biosynthesis IV (engineered): 1, 1
- L-glutamate degradation I: 1, 1
- 3,3'-disulfanediyldipropannoate degradation: 1, 1
- 3,3'-thiodipropanoate degradation: 1, 1
- beta-D-glucuronide and D-glucuronate degradation: 1, 1
- cytidylyl molybdenum cofactor biosynthesis: 1, 1
- anthocyanidin modification (Arabidopsis): 1, 1
- chitin degradation I (archaea): 1, 1
- D-gluconate degradation: 1, 1
- sorbitol biosynthesis II: 1, 1
- trehalose degradation IV: 1, 5
- D-glucarate degradation II: 1, 2
- Escherichia coli serotype O9a O-antigen biosynthesis: 1, 1
- beta-D-galactosaminyl-(1rarr3)-N-acetyl-alpha-D-galactosamine biosynthesis: 1, 1
- Escherichia coli serotype O86 O-antigen biosynthesis: 1, 1
- 2-O-alpha-mannosyl-D-glycerate degradation: 1, 4
- gentisate degradation II: 1, 1
- salicylate degradation IV: 1, 1
- L-galactonate degradation: 1, 1
- cyanate degradation: 1, 2
- pectin degradation II: 1, 1
- D-altritol and galactitol degradation: 1, 1
- D-galactarate degradation II: 1, 1
- 4-aminobutanoate degradation III: 1, 1
- felinine and 3-methyl-3-sulfanylbutan-1-ol biosynthesis: 1, 2
- D-serine degradation: 1, 2
- L-cysteine degradation II: 1, 2
- L-serine degradation: 1, 2
- L-methionine degradation II: 1, 2
- hypoglycin biosynthesis: 1, 2
- sucrose degradation VII (sucrose 3-dehydrogenase): 1, 6
- methyl phomopsenoate biosynthesis: 1, 1
- monoacylglycerol metabolism (yeast): 1, 1
- carbon tetrachloride degradation II: 1, 1
- GDP-D-glycero-alpha-D-manno-heptose biosynthesis: 1, 2
- detoxification of reactive carbonyls in chloroplasts: 1, 5
- methanol oxidation to carbon dioxide: 1, 4
- tRNA-uridine 2-thiolation (thermophilic bacteria): 1, 2
- tRNA-uridine 2-thiolation (mammalian mitochondria): 1, 2
- tRNA-uridine 2-thiolation (cytoplasmic): 1, 2
- L-alanine biosynthesis III: 1, 2
- taurine degradation IV: 1, 1
- fatty acid beta-oxidation III (unsaturated, odd number): 1, 2
- guanylyl molybdenum cofactor biosynthesis: 1, 1
- DIBOA-glucoside biosynthesis: 1, 1
- demethylmenaquinol-8 biosynthesis I: 1, 1
- vancomycin resistance I: 1, 1
- pyruvate fermentation to acetoin III: 1, 1
- acrylate degradation: 1, 2
- petrobactin biosynthesis: 1, 1
- shikimate degradation II: 1, 1
- alginate degradation: 1, 1
- pyrimidine nucleobases salvage II: 1, 2
- 4-ethylphenol degradation (anaerobic): 1, 1
- hydrogen sulfide biosynthesis I: 1, 1
- UTP and CTP dephosphorylation II: 1, 1
- gentamicin biosynthesis: 1, 1
- dimethyl sulfide degradation I: 1, 2
- polybrominated phenols biosynthesis: 1, 1
- p-HBAD biosynthesis: 1, 1
- 4-hydroxybenzoate biosynthesis II (bacteria): 1, 1
- bacilysin biosynthesis: 1, 2
- L-tyrosine biosynthesis II: 1, 2
- salinosporamide A biosynthesis: 1, 2
- L-tyrosine biosynthesis III: 1, 2
- cardenolide biosynthesis: 1, 1
- acetoin degradation: 1, 1
- phospholipid remodeling (phosphatidylethanolamine, yeast): 1, 1
- methanol oxidation to formaldehyde IV: 1, 4
- L-proline degradation: 1, 1
- ethylene biosynthesis II (microbes): 1, 1
- L-arginine degradation I (arginase pathway): 1, 1
- 3-amino-5-hydroxybenzoate biosynthesis: 1, 1
- L-leucine degradation IV (Stickland reaction): 1, 2
- L-isoleucine biosynthesis V: 1, 1
- homofuraneol biosynthesis: 1, 1
- furaneol and mesifurane biosynthesis: 1, 1
- lactose degradation III: 1, 2
- choline degradation IV: 1, 1
- glycine betaine biosynthesis III (plants): 1, 1
- glycine betaine biosynthesis II (Gram-positive bacteria): 1, 1
- superpathway of L-aspartate and L-asparagine biosynthesis: 1, 2
- L-asparagine degradation I: 1, 2
- L-asparagine biosynthesis II: 1, 2
- parathion degradation: 1, 1
- putrescine biosynthesis II: 1, 1
- spermidine biosynthesis III: 1, 1
- arginine dependent acid resistance: 1, 1
- L-arginine degradation IV (arginine decarboxylase/agmatine deiminase pathway): 1, 1
- 4-hydroxy-2(1H)-quinolone biosynthesis: 1, 2
- acridone alkaloid biosynthesis: 1, 2
- superpathway of dTDP-glucose-derived O-antigen building blocks biosynthesis: 1, 1
- adenosine nucleotides degradation III: 1, 2
- putrescine degradation IV: 1, 2
- putrescine degradation V: 1, 2
- melibiose degradation: 1, 2
- allantoin degradation to ureidoglycolate I (urea producing): 1, 1
- acetaldehyde biosynthesis I: 1, 3
- pyruvate fermentation to ethanol II: 1, 3
- L-alanine degradation III: 1, 2
- L-alanine biosynthesis II: 1, 2
- plastoquinol-9 biosynthesis II: 1, 1
- ubiquinol-9 biosynthesis (prokaryotic): 1, 1
- menaquinol-8 biosynthesis: 1, 1
- fatty acid beta-oxidation (peroxisome, yeast): 1, 1
- N-acetylneuraminate and N-acetylmannosamine degradation II: 1, 2
- phosphate acquisition: 1, 1
- acyl carrier protein activation: 1, 1
- crotonate fermentation (to acetate and cyclohexane carboxylate): 1, 2
- 2-methylpropene degradation: 1, 2
- glutaryl-CoA degradation: 1, 2
- pyruvate fermentation to butanol II (engineered): 1, 2
- isopropanol biosynthesis (engineered): 1, 2
- pyruvate fermentation to hexanol (engineered): 1, 2
- polyhydroxybutanoate biosynthesis: 1, 2
- pyruvate fermentation to acetone: 1, 2
- pyruvate fermentation to butanoate: 1, 2
- ketolysis: 1, 2
- ketogenesis: 1, 2
- acetoacetate degradation (to acetyl CoA): 1, 2
- pyruvate fermentation to (R)-acetoin I: 1, 8
- protein N-glycosylation (bacterial): 1, 1
- glycine degradation (Stickland reaction): 1, 5
- cis-genanyl-CoA degradation: 1, 1
- acetate conversion to acetyl-CoA: 1, 1
- triethylamine degradation: 1, 4
- 8-amino-7-oxononanoate biosynthesis III: 1, 1
- glycocholate metabolism (bacteria): 1, 1
- lipoate biosynthesis and incorporation III (Bacillus): 1, 1
- trehalose biosynthesis IV: 1, 1
- trehalose biosynthesis V: 1, 1
- 2-oxoisovalerate decarboxylation to isobutanoyl-CoA: 1, 3
- 5-hydroxymethylfurfural degradation: 1, 1
- S-methyl-5-thio-alpha-D-ribose 1-phosphate degradation II: 1, 1
- toluene degradation to benzoyl-CoA (anaerobic): 1, 2
- phenazine-1-carboxylate biosynthesis: 1, 1
- triclosan resistance: 1, 1
- octaprenyl diphosphate biosynthesis: 1, 1
- trehalose degradation VI (periplasmic): 1, 2
- indole-3-acetate biosynthesis VI (bacteria): 1, 1
- ornithine lipid biosynthesis: 1, 1
- 4-nitrophenol degradation II: 1, 1
- 4-coumarate degradation (aerobic): 1, 1
- 4-methylphenol degradation to protocatechuate: 1, 1
- 4-chlorobenzoate degradation: 1, 1
- 4-hydroxymandelate degradation: 1, 1
- NADH repair: 1, 1
- 2-nitrotoluene degradation: 1, 1
- phthiocerol biosynthesis: 1, 1
- palmitoleate biosynthesis II (plants and bacteria): 1, 1
- methyl parathion degradation: 1, 1
- L-aspartate degradation I: 1, 2
- L-aspartate biosynthesis: 1, 2
- candicidin biosynthesis: 1, 2
- lipoate salvage II: 1, 1
- acetone degradation III (to propane-1,2-diol): 1, 2
- xyloglucan degradation II (exoglucanase): 1, 1
- fatty acid biosynthesis (plant mitochondria): 1, 1
- aromatic biogenic amine degradation (bacteria): 1, 1
- betalamic acid biosynthesis: 1, 1
- gellan degradation: 1, 1
- D-xylose degradation III: 1, 2
- D-xylose degradation V: 1, 2
- tetrathionate reduction I (to thiosulfate): 1, 3
- dermatan sulfate degradation I (bacterial): 1, 2
- rhamnogalacturonan type I degradation II (bacteria): 1, 2
- sulfoacetaldehyde degradation III: 1, 1
- glycine biosynthesis II: 1, 1
- triacylglycerol degradation: 1, 1
- L-serine biosynthesis II: 1, 1
- m-cresol degradation: 1, 1
- 3-chlorobenzoate degradation III (via gentisate): 1, 1
- thioredoxin pathway: 1, 1
- gallate biosynthesis: 1, 1
- acetan biosynthesis: 1, 1
- xanthan biosynthesis: 1, 1
- juvenile hormone III biosynthesis I: 1, 1
- malonate degradation II (biotin-dependent): 1, 1
- L-tryptophan degradation XI (mammalian, via kynurenine): 1, 1
- butanol and isobutanol biosynthesis (engineered): 1, 1
- 2-aminoethylphosphonate degradation II: 1, 1
- rosmarinic acid biosynthesis II: 1, 1
- glutathione degradation (DUG pathway - yeast): 1, 5
- p-cymene degradation to p-cumate: 1, 1
- NAD salvage pathway III (to nicotinamide riboside): 1, 1
- glutathione-glutaredoxin redox reactions: 1, 2
- choline biosynthesis I: 1, 1
- limonene degradation III (to perillate): 1, 14
- 8-amino-7-oxononanoate biosynthesis II: 1, 1
- pectin degradation I: 1, 2
- lovastatin biosynthesis: 1, 1
- cis-zeatin biosynthesis: 1, 1
- nitrobenzene degradation II: 1, 1
- cyclopropane fatty acid (CFA) biosynthesis: 1, 1
- indole-3-acetate activation I: 1, 1
- taurine degradation III: 1, 1
- phosphopantothenate biosynthesis III (archaebacteria): 1, 2
- 2-chlorobenzoate degradation: 1, 2
- nitrate reduction X (dissimilatory, periplasmic): 1, 1
- L-lysine degradation V: 1, 6
- L-lysine degradation XI (mammalian): 1, 6
- fructose degradation: 1, 1
- Fe(II) oxidation: 1, 14
- vitamin K-epoxide cycle: 1, 1
- superpathway of glycolysis, pyruvate dehydrogenase, TCA, and glyoxylate bypass: 1, 3
- L-glutamine degradation II: 1, 4
- L-glutamate biosynthesis I: 1, 4
- pinoresinol degradation: 1, 1
- vanillin and vanillate degradation I: 1, 1
- 4-hydroxyacetophenone degradation: 1, 1
- 4-nitrophenol degradation I: 1, 1
- ATP biosynthesis: 1, 5
- adenosylcobalamin salvage from cobalamin: 1, 2
- cobalamin salvage (eukaryotic): 1, 2
- meso-butanediol biosynthesis I: 1, 2
- tabtoxinine-beta-lactam biosynthesis: 1, 4
- formate to nitrite electron transfer: 1, 6
- formate to trimethylamine N-oxide electron transfer: 1, 6
- L-asparagine biosynthesis I: 1, 1
- D-malate degradation: 1, 1
- androgen biosynthesis: 1, 1
- L-malate degradation II: 1, 1
- L-carnitine degradation III: 1, 1
- carbon disulfide oxidation III (metazoa): 1, 1
- thiocyanate degradation II: 1, 1
- carbon disulfide oxidation II (aerobic): 1, 1
- carbon disulfide oxidation I (anaerobic): 1, 1
- hydrogen to fumarate electron transfer: 1, 4
- phosalacine biosynthesis: 1, 1
- phosphinothricin tripeptide biosynthesis: 1, 1
- penicillin G and penicillin V biosynthesis: 1, 1
- phenylacetate degradation II (anaerobic): 1, 1
- L-phenylalanine degradation VI (Stickland reaction): 1, 3
- NADH to trimethylamine N-oxide electron transfer: 1, 13
- nitrate reduction I (denitrification): 1, 1
- nitrate reduction VII (denitrification): 1, 1
- cellulose degradation II (fungi): 1, 1
- hydrogen to dimethyl sulfoxide electron transfer: 1, 3
- IM-2 type gamma-butyrolactones biosynthesis: 1, 2
- D-threonate degradation: 1, 1
- jasmonoyl-L-isoleucine inactivation: 1, 1
- dimethyl sulfide degradation II (oxidation): 1, 1
- roseoflavin biosynthesis: 1, 1
- erythritol degradation I: 1, 1
- L-threitol degradation: 1, 1
- erythritol degradation II: 1, 1
- D-arabitol degradation: 1, 3
- benzoyl-CoA degradation III (anaerobic): 1, 1
- allantoin degradation to glyoxylate II: 1, 1
- heme b biosynthesis IV (Gram-positive bacteria): 1, 1
- allantoin degradation to glyoxylate III: 1, 1
- allantoin degradation to glyoxylate I: 1, 1
- urea degradation II: 1, 3
- pyrimidine nucleobases salvage I: 1, 1
- teichuronic acid biosynthesis (B. subtilis 168): 1, 1
- UDP-alpha-D-glucuronate biosynthesis (from UDP-glucose): 1, 1
- colanic acid building blocks biosynthesis: 1, 1
- superpathway of UDP-glucose-derived O-antigen building blocks biosynthesis: 1, 1
- UDP-alpha-D-galactose biosynthesis: 1, 1
- mycolyl-arabinogalactan-peptidoglycan complex biosynthesis: 1, 1
- L-homomethionine biosynthesis: 1, 1
- dimethylsulfoniopropanoate biosynthesis III (algae): 1, 1
- L-ascorbate biosynthesis V: 1, 1
- UDP-alpha-D-galacturonate biosynthesis I (from UDP-D-glucuronate): 1, 1
- 3-methylthiopropanoate biosynthesis: 1, 1
- rosmarinic acid biosynthesis I: 1, 2
- L-tyrosine degradation V (Stickland reaction): 1, 2
- 4-hydroxybenzoate biosynthesis I (eukaryotes): 1, 2
- (S)-reticuline biosynthesis I: 1, 2
- atromentin biosynthesis: 1, 2
- L-tyrosine degradation IV (to 4-methylphenol): 1, 2
- 4-hydroxyphenylpyruvate biosynthesis: 1, 2
- L-tyrosine degradation I: 1, 2
- L-tyrosine degradation II: 1, 2
- pyoverdine I biosynthesis: 1, 1
- rutin degradation: 1, 2
- sucrose degradation V (sucrose alpha-glucosidase): 1, 1
- L-ornithine degradation II (Stickland reaction): 1, 2
- L-arginine degradation VI (arginase 2 pathway): 1, 2
- trehalose biosynthesis III: 1, 1
- trehalose biosynthesis II: 1, 1
- PRPP biosynthesis: 1, 1
- glycine biosynthesis IV: 1, 1
- L-threonine degradation V: 1, 1
- thiosulfate disproportionation IV (rhodanese): 1, 4
- fermentation to 2-methylbutanoate: 1, 1
- beta-alanine biosynthesis II: 1, 1
- acyl-CoA hydrolysis: 1, 1
- thiamine diphosphate biosynthesis IV (eukaryotes): 1, 1
- thiamine diphosphate biosynthesis II (Bacillus): 1, 1
- 3-dimethylallyl-4-hydroxybenzoate biosynthesis: 1, 1
- L-phenylalanine biosynthesis III (cytosolic, plants): 1, 2
- glycogen degradation II: 1, 2
- starch degradation III: 1, 2
- starch degradation V: 1, 2
- dissimilatory sulfate reduction II (to thiosulfate): 1, 2
- dissimilatory sulfate reduction I (to hydrogen sufide)): 1, 2
- assimilatory sulfate reduction II: 1, 2
- sulfite oxidation III: 1, 2
- N-methylpyrrolidone degradation: 1, 2
- superpathway of phospholipid biosynthesis II (plants): 1, 1
- phosphatidylethanolamine biosynthesis I: 1, 1
- pyruvate fermentation to acetate VI: 1, 2
- sulfolactate degradation II: 1, 4
- sulfoacetaldehyde degradation I: 1, 4
- vindoline and vinblastine biosynthesis: 1, 1
- ajmaline and sarpagine biosynthesis: 1, 1
- styrene degradation: 1, 1
- phenylethylamine degradation II: 1, 1
- sucrose biosynthesis III: 1, 1
- spermidine biosynthesis I: 1, 1
- spermine and spermidine degradation I: 1, 1
- actinomycin D biosynthesis: 1, 1
- superpathway of coenzyme A biosynthesis III (mammals): 1, 1
- phosphopantothenate biosynthesis II: 1, 1
- D-sorbitol degradation II: 1, 2
- L-sorbose degradation: 1, 2
- D-cycloserine biosynthesis: 1, 1
- seleno-amino acid biosynthesis (plants): 1, 1
- superpathway of ornithine degradation: 1, 1
- putrescine biosynthesis III: 1, 1
- sedoheptulose bisphosphate bypass: 1, 1
- zwittermicin A biosynthesis: 1, 1
- 2'-deoxymugineic acid phytosiderophore biosynthesis: 1, 1
- S-adenosyl-L-methionine biosynthesis: 1, 1
- ethylene biosynthesis I (plants): 1, 1
- stipitatate biosynthesis: 1, 1
- CMP-N-acetylneuraminate biosynthesis I (eukaryotes): 1, 1
- 1-chloro-2-nitrobenzene degradation: 1, 1
- N-acetylglucosamine degradation II: 1, 1
- myo-inositol degradation II: 1, 2
- myo-, chiro- and scyllo-inositol degradation: 1, 2
- anthranilate degradation II (aerobic): 1, 1
- indole-3-acetate biosynthesis II: 1, 1
- indole-3-acetate biosynthesis IV (bacteria): 1, 1
- indole-3-acetate biosynthesis III (bacteria): 1, 1
- S-methyl-L-methionine cycle: 1, 1
- S-methyl-5'-thioadenosine degradation IV: 1, 1
- propanoyl CoA degradation I: 1, 1
- 3-hydroxy-L-homotyrosine biosynthesis: 1, 1
- hyaluronan degradation: 1, 1
- beta-(1,4)-mannan degradation: 1, 1
- L-ascorbate biosynthesis I (L-galactose pathway): 1, 1
- beta-1,4-D-mannosyl-N-acetyl-D-glucosamine degradation: 1, 1
- D-mannose degradation: 1, 1
- mannitol degradation II: 1, 1
- mannitol degradation I: 1, 1
- L-arabinose degradation IV: 1, 1
- glycolate and glyoxylate degradation II: 1, 1
- L-lysine degradation X: 1, 2
- L-lysine degradation I: 1, 2
- bisucaberin biosynthesis: 1, 2
- desferrioxamine E biosynthesis: 1, 2
- desferrioxamine B biosynthesis: 1, 2
- lupanine biosynthesis: 1, 2
- cholesterol biosynthesis III (via desmosterol): 1, 1
- cholesterol biosynthesis I: 1, 1
- zymosterol biosynthesis: 1, 1
- apicidin biosynthesis: 1, 1
- apicidin F biosynthesis: 1, 1
- hypotaurine degradation: 1, 1